iCW773R (tibbdc/ECMpy): genome-scale metabolic model of Corynebacterium glutamicum ATCC 13032
File iCW773R.xml in the GitHub repository tibbdc/ECMpy.

The model has 1850 reactions, 949 metabolites and 744 genes. Metabolites by compartment: cytosol 737, extracellular space 212.
The model file names no subsystems; reactions are grouped by the subsystem or pathway that their identifiers have in BiGG, VMH, KEGG or MetaCyc, so a group may be only a fragment of its pathway.

Subsystems (reactions, genes):
- Reactions with no subsystem: 619, 337
- Transport: 268, 83
- Exchange and demand reactions: 181, 0
- Transport, Inner Membrane: 133, 55
- Cofactor and Prosthetic Group Biosynthesis: 92, 80
- Nucleotide Salvage Pathway: 80, 25
- Cell Envelope Biosynthesis: 64, 18
- Transport, Outer Membrane Porin: 56, 2
- Alternate Carbon Metabolism: 39, 32
- Glycerophospholipid metabolism: 33, 7
- Oxidative Phosphorylation: 32, 28
- Inorganic Ion Transport and Metabolism: 24, 16
- Purine and Pyrimidine Biosynthesis: 22, 20
- Arginine and proline metabolism: 18, 17
- Tyrosine, Tryptophan, and Phenylalanine Metabolism: 16, 16
- Valine, leucine, and isoleucine metabolism: 14, 9
- Glycolysis / Gluconeogenesis: 13, 17
- Citric Acid Cycle: 12, 15
- Threonine and Lysine Metabolism: 11, 11
- Membrane Lipid Metabolism: 10, 2
- Histidine metabolism: 9, 10
- Alanine and Aspartate Metabolism: 8, 7
- Pentose phosphate pathway: 8, 7
- Anaplerotic Reactions: 7, 6
- Cysteine Metabolism: 7, 6
- Glycine and Serine Metabolism: 7, 7
- Transport, periplasmatic: 7, 0
- tRNA charging: 7, 11
- Folate Metabolism: 6, 4
- Murein Biosynthesis: 6, 3
- Pyruvate metabolism: 6, 7
- Transport, Outer Membrane: 6, 2
- Nitrogen metabolism: 5, 4
- Glutamate metabolism: 4, 4
- Methionine Metabolism: 4, 5
- Methylglyoxal Metabolism: 2, 2
- Biomass and maintenance functions: 2, 0
- ROS Detoxification: 2, 2
- Glycine, serine and threonine metabolism: 1, 1
- Alternate Carbon and Nitrogen source, Amines and Polyamines Metabolism: 1, 1
- Butanoate metabolism: 1, 1
- Sulfur metabolism: 1, 2
- Fatty acid biosynthesis: 1, 0
- Glyoxylate Metabolism: 1, 1
- Inositol phosphate metabolism: 1, 1
- Murein Recycling: 1, 1
- Nucleotide Metabolism: 1, 1
- Respiration: 1, 0

Biomass reaction cgl biomass objective function (ATCC13032) (CG_biomass_cgl_ATCC13032): 0.098705 arabino + 47.7 ATP + 0.01039 DNA + 47.7 H2O + 0.062224 ions + 0.10598 mycoli + 0.098705 peptid + 0.029092 phosph + 0.54028 protein + 0.05195 RNA c + 0.002679 soluble-pool => 47.7 ADP + Biomass: total + 47.7 H+ + 47.7 Phosphate